One subsystem of Lactobacillus casei M36 (Tjmoutinho/Lactobacillus), a genome-scale metabolic model of Lacticaseibacillus casei M36: 8 reactions and 6 genes.
The model file names no subsystems; reactions are grouped by the subsystem or pathway that their identifiers have in BiGG, VMH, KEGG or MetaCyc, so a group may be only a fragment of its pathway.

1. Acetyl-L,L-diaminopimelate aminotransferase, EC 2.6.1.-
   2-Oxoglutarate + N-acetyl-LL-2,6-diaminopimelate ⇌ L-Glutamate + L-2-Acetamido-6-oxopimelate  (cytosol)
   Genes: 1051657_._3_._peg_._1043 or 1051657_._3_._peg_._2407

2. Acetyl-CoA:L-2,3,4,5-tetrahydrodipicolinate N2-acetyltransferase, EC 2.3.1.89
   H2O + Acetyl-CoA + tetrahydrodipicolinate ⇌ CoA + L-2-Acetamido-6-oxopimelate  (cytosol)
   Genes: 1051657_._3_._peg_._106

3. N6-Acetyl-LL-2,6-diaminoheptanedioate amidohydrolase, EC 3.5.1.47
   H2O + N-acetyl-LL-2,6-diaminopimelate ⇌ Acetate + LL-2,6-Diaminopimelate  (cytosol)
   Genes: 1051657_._3_._peg_._105

4. LL-2,6-Diaminoheptanedioate 2-epimerase, EC 5.1.1.7
   LL-2,6-Diaminopimelate ⇌ meso-2,6-Diaminopimelate  (cytosol)
   Genes: 1051657_._3_._peg_._109

5. meso-2,6-diaminoheptanedioate carboxy-lyase (L-lysine-forming), EC 4.1.1.20
   H+ + meso-2,6-Diaminopimelate ⇌ CO2 + L-Lysine  (cytosol)
   Genes: 1051657_._3_._peg_._107

6. UDP-N-acetylmuramoyl-L-alanyl-D-glutamate:(L)-meso-2,6-diaminoheptanedioate gamma-ligase (ADP-forming), EC 6.3.2.13
   ATP + meso-2,6-Diaminopimelate + UDP-N-acetylmuramoyl-L-alanyl-D-glutamate → ADP + Phosphate + H+ + UDP-N-acetylmuramoyl-L-alanyl-D-gamma-glutamyl-meso-2-6-diaminopimelate  (cytosol)

7. UDP-N-acetylmuramoyl-L-alanyl-D-glutamyl-meso-2,6-diaminoheptanedioate:D-alanyl-D-alanine ligase(ADP-forming), EC 6.3.2.10, 6.3.2.15
   ATP + Ala-Ala + UDP-N-acetylmuramoyl-L-alanyl-D-gamma-glutamyl-meso-2-6-diaminopimelate → ADP + Phosphate + H+ + UDP-N-acetylmuramoyl-L-alanyl-D-glutamyl-6-carboxy-L-lysyl-D-alanyl- D-alanine  (cytosol)

8. rxn03012, EC 3.5.99.-
   L-2-Amino-6-oxopimelate → H2O + H+ + tetrahydrodipicolinate  (cytosol)

Subsystem: Lysine biosynthesis